# Vitamin B6 metabolism - Treponema pallidum subsp. pallidum SS14
KEGG pathway tpp00750
Organism: Treponema pallidum subsp. pallidum SS14 (Prokaryotes > Bacteria > Spirochaetota > Treponema)
Derived from the reference map by orthology, which does not show that the pathway is active here.
Class: Metabolism > Metabolism of cofactors and vitamins

## Reactions
* Pyridoxal => Pyridoxal phosphate. ATP + Pyridoxal <=> ADP + Pyridoxal phosphate (R00174, EC 2.7.1.35). Catalysed by pyridoxine kinase: thiD (TPASS_0115).
* Pyridoxine => Pyridoxine phosphate. ATP + Pyridoxine <=> ADP + Pyridoxine phosphate (R01909, EC 2.7.1.35). Catalysed by pyridoxine kinase: thiD.
* Pyridoxamine => Pyridoxamine phosphate. ATP + Pyridoxamine <=> ADP + Pyridoxamine phosphate (R02493, EC 2.7.1.35). Catalysed by pyridoxine kinase: thiD.
